Lactobacillus reuteri strain 117n (Tjmoutinho/Lactobacillus): Glycolysis / Gluconeogenesis
Organism: Limosilactobacillus reuteri
19 reactions and 30 genes.
The model file names no subsystems; reactions are grouped by the subsystem or pathway that their identifiers have in BiGG, VMH, KEGG or MetaCyc, so a group may be only a fragment of its pathway.

1. ITP:oxaloacetate carboxy-lyase (adding ITP; phosphoenolpyruvate-forming), EC 4.1.1.32
   Oxaloacetate + ITP ⇌ CO2 + Phosphoenolpyruvate + IDP  (cytosol)
   Genes: 1598_._328_._peg_._654

2. ATP:pyruvate 2-O-phosphotransferase, EC 2.7.1.40
   ATP + Pyruvate ⇌ ADP + Phosphoenolpyruvate + H+  (cytosol)
   Genes: 1598_._328_._peg_._690

3. 2-phospho-D-glycerate hydro-lyase (phosphoenolpyruvate-forming), EC 4.2.1.11
   2-Phospho-D-glycerate ⇌ H2O + Phosphoenolpyruvate  (cytosol)
   Genes: 1598_._328_._peg_._2173 or 1598_._328_._peg_._860

4. D-Glyceraldehyde-3-phosphate:NAD+ oxidoreductase(phosphorylating), EC 1.2.1.12, 1.2.1.59
   NAD + Phosphate + Glyceraldehyde3-phosphate ⇌ NADH + H+ + 1,3-Bisphospho-D-glycerate  (cytosol)
   Genes: 1598_._328_._peg_._2176

5. ATP:3-phospho-D-glycerate 1-phosphotransferase, EC 2.7.2.3
   ATP + 3-Phosphoglycerate ⇌ ADP + 1,3-Bisphospho-D-glycerate  (cytosol)
   Genes: 1598_._328_._peg_._2175

6. 3-phospho-D-glycerate 1,2-phosphomutase, EC 5.4.2.1, 5.4.2.4
   H+ + 1,3-Bisphospho-D-glycerate ⇌ DPG  (cytosol)
   Genes: 1598_._328_._peg_._2189

7. GTP:oxaloacetate carboxy-lyase (adding GTP;phosphoenolpyruvate-forming), EC 4.1.1.32
   Oxaloacetate + GTP → CO2 + GDP + Phosphoenolpyruvate  (cytosol)
   Genes: 1598_._328_._peg_._654

8. (S)-Lactate:NAD+ oxidoreductase, EC 1.1.1.27
   NAD + L-Lactate ⇌ NADH + Pyruvate + H+  (cytosol)
   Genes: (1598_._328_._peg_._1017 or 1598_._328_._peg_._1700 or 1598_._328_._peg_._1734 or 1598_._328_._peg_._192 or 1598_._328_._peg_._336 or 1598_._328_._peg_._910) or (1598_._328_._peg_._1017 or 1598_._328_._peg_._1700 or 1598_._328_._peg_._1734 or 1598_._328_._peg_._192 or 1598_._328_._peg_._336 or 1598_._328_._peg_._910)

9. pyruvate:thiamin diphosphate acetaldehydetransferase (decarboxylating), EC 1.2.4.1, 2.2.1.6, 4.1.1.1
   Pyruvate + TPP + H+ → CO2 + 2-Hydroxyethyl-ThPP  (cytosol)
   Genes: 1598_._328_._peg_._68 or (1598_._328_._peg_._1137 and 1598_._328_._peg_._1138)

10. 2-(alpha-Hydroxyethyl)thiamine diphosphate:lipoamide, EC 1.2.4.1
   Lipoamide + 2-Hydroxyethyl-ThPP ⇌ TPP + S-Acetyldihydrolipoamide  (cytosol)
   Genes: 1598_._328_._peg_._1137 and 1598_._328_._peg_._1138

11. acetyl-CoA:enzyme N6-(dihydrolipoyl)lysine S-acetyltransferase, EC 2.3.1.12
   Acetyl-CoA + Dihydrolipoamide ⇌ CoA + S-Acetyldihydrolipoamide  (cytosol)
   Genes: 1598_._328_._peg_._1139

12. D-glyceraldehyde-3-phosphate aldose-ketose-isomerase, EC 5.3.1.1
   Glyceraldehyde3-phosphate ⇌ Glycerone-phosphate  (cytosol)
   Genes: 1598_._328_._peg_._1979 or 1598_._328_._peg_._2174 or 1598_._328_._peg_._935

13. 2-Phospho-D-glycerate 2,3-phosphomutase, EC 5.4.2.1, 5.4.2.11, 5.4.2.12
   2-Phospho-D-glycerate ⇌ 3-Phosphoglycerate  (cytosol)
   Genes: 1598_._328_._peg_._366 or 1598_._328_._peg_._54

14. Ethanol:NAD+ oxidoreductase, EC 1.1.1.1, 1.1.1.71
   NAD + Ethanol ⇌ NADH + H+ + Acetaldehyde  (cytosol)
   Genes: (1598_._328_._peg_._1311 or 1598_._328_._peg_._2096 or 1598_._328_._peg_._2135 or 1598_._328_._peg_._758) or (1598_._328_._peg_._1311 or 1598_._328_._peg_._2096 or 1598_._328_._peg_._2135 or 1598_._328_._peg_._758)

15. alpha-D-Glucose 1-phosphate 1,6-phosphomutase, EC 5.4.2.2, 5.4.2.5
   Glucose-1-phosphate ⇌ D-glucose-6-phosphate  (cytosol)
   Genes: 1598_._328_._peg_._850

16. alpha-D-Glucose 6-phosphate ketol-isomerase, EC 5.1.3.15, 5.3.1.9
   D-glucose-6-phosphate ⇌ beta-D-Glucose 6-phosphate  (cytosol)
   Genes: 1598_._328_._peg_._1515

17. beta-D-Glucose 6-phosphate ketol-isomerase, EC 5.3.1.9
   beta-D-Glucose 6-phosphate ⇌ D-fructose-6-phosphate  (cytosol)
   Genes: 1598_._328_._peg_._1515

18. ATP:beta-D-glucose 6-phosphotransferase, EC 2.7.1.1, 2.7.1.2
   ATP + beta-D-Glucose ⇌ ADP + H+ + beta-D-Glucose 6-phosphate  (cytosol)
   Genes: 1598_._328_._peg_._1218

19. D-glucose 1-epimerase, EC 5.1.3.3
   D-Glucose ⇌ beta-D-Glucose  (cytosol)
   Genes: 1598_._328_._peg_._2092

Genes: 1598_._328_._peg_._1137, 1598_._328_._peg_._1138, 1598_._328_._peg_._654, 1598_._328_._peg_._690, 1598_._328_._peg_._2176, 1598_._328_._peg_._1515, 1598_._328_._peg_._1017, 1598_._328_._peg_._1700, 1598_._328_._peg_._1734, 1598_._328_._peg_._192, 1598_._328_._peg_._336, 1598_._328_._peg_._910, 1598_._328_._peg_._1979, 1598_._328_._peg_._2174, 1598_._328_._peg_._935, 1598_._328_._peg_._1139, 1598_._328_._peg_._1218, 1598_._328_._peg_._2175, 1598_._328_._peg_._366, 1598_._328_._peg_._54, 1598_._328_._peg_._1311, 1598_._328_._peg_._2096, 1598_._328_._peg_._2135, 1598_._328_._peg_._758, 1598_._328_._peg_._68, 1598_._328_._peg_._2173, 1598_._328_._peg_._860, 1598_._328_._peg_._2189, 1598_._328_._peg_._850, 1598_._328_._peg_._2092